dTDP-L-rhamnose biosynthesis in an organism or community that the file does not name
Subsystem of bin_148 (David-Lee86/min-com-choc), a genome-scale metabolic model of an organism or community that the file does not name. It holds 5 reactions and 7 genes.

1. dTTP:alpha-D-glucose-1-phosphate thymidylyltransferase
   dTTP + α-D-glucopyranose 1-phosphate + H+ => dTDP-α-D-glucose + diphosphate  (cytosol)
   Genes: bin_148_contig17_36637_37548_+

2. dTDPglucose 4,6-hydro-lyase
   dTDP-α-D-glucose => H2O + dTDP-4-dehydro-6-deoxy-α-D-glucopyranose  (cytosol)
   Genes: bin_148_contig17_35582_36640_+

3. dTDP-4-dehydro-6-deoxy-D-glucose 3,5-epimerase
   dTDP-4-dehydro-6-deoxy-α-D-glucopyranose => dTDP-4-dehydro-β-L-rhamnose  (cytosol)
   Genes: bin_148_contig17_37616_38173_+

4. dTDP-6-deoxy-L-mannose:NADP+ 4-oxidoreductase
   dTDP-4-dehydro-β-L-rhamnose + NADPH + H+ => dTDP-β-L-rhamnose + NADP+  (cytosol)
   Genes: bin_148_contig17_38189_39100_+

5. alpha-D-Glucose 1-phosphate 1,6-phosphomutase
   α-D-glucopyranose 1-phosphate <=> D-glucopyranose 6-phosphate  (cytosol)
   Genes: (bin_148_contig8_41489_42049_-) or (bin_148_contig8_40407_40553_-) or (bin_148_contig8_40842_41519_-)

Genes: bin_148_contig17_38189_39100_+, bin_148_contig17_37616_38173_+, bin_148_contig17_36637_37548_+, bin_148_contig17_35582_36640_+, bin_148_contig8_41489_42049_-, bin_148_contig8_40407_40553_-, bin_148_contig8_40842_41519_-